Cardiolipin Biosynthesis CL(i-12:0/18:2(9Z,11Z)/i-22:0/18:2(9Z,11Z)) (SMP0049410, PW050318)

Organism: Homo sapiens
Category: Disease

Description
Cardiolipin (CL) is an important component of the inner mitochondrial membrane where it constitutes about 20% of the total lipid composition. It is essential for the optimal function of numerous enzymes that are involved in mitochondrial energy metabolism. (Wikipedia) Cardiolipin biosynthesis occurs mainly in the mitochondria, but there also exists an alternative synthesis route for CDP-diacylglycerol that takes place in the endoplasmic reticulum. This second route may supplement this pathway. All membrane-localized enzymes are coloured dark green in the image. First, dihydroxyacetone phosphate (or glycerone phosphate) from glycolysis is used by the cytosolic enzyme glycerol-3-phosphate dehydrogenase [NAD(+)] to synthesize sn-glycerol 3-phosphate. Second, the mitochondrial outer membrane enzyme glycerol-3-phosphate acyltransferase esterifies an acyl-group to the sn-1 position of sn-glycerol 3-phosphate to form 1-acyl-sn-glycerol 3-phosphate (lysophosphatidic acid or LPA). Third, the enzyme 1-acyl-sn-glycerol-3-phosphate acyltransferase converts LPA into phosphatidic acid (PA or 1,2-diacyl-sn-glycerol 3-phosphate) by esterifying an acyl-group to the sn-2 position of the glycerol backbone. PA is then transferred to the inner mitochondrial membrane to continue cardiolipin synthesis. Fourth, magnesium-dependent phosphatidate cytidylyltransferase catalyzes the conversion of PA into CDP-diacylglycerol. Fifth, CDP-diacylglycerol--glycerol-3-phosphate 3-phosphatidyltransferase synthesizes phosphatidylglycerophosphate (PGP). Sixth, phosphatidylglycerophosphatase and protein-tyrosine phosphatase dephosphorylates PGP to form phosphatidylglycerol (PG). Last, cardiolipin synthase catalyzes the synthesis of cardiolipin by transferring a phosphatidyl group from a second CDP-diacylglycerol to PG. It requires a divalent metal cation cofactor. Newly synthesized cardiolipins undergo remodeling, a process carried out by the enzyme tafazzin. A mutated tafazzin gene disrupts this post-synthetic remodeling and causes Barth syndrome (BTHS), an X-linked human disease (PMID: 16973164). BTHS patients seem to lack acyl specificity and consequently, many potential cardiolipin species can exist (PMID: 16226238).

Reactions
1. NADH + Dihydroxyacetone phosphate + Hydrogen Ion => NAD + Glycerol 3-phosphate; catalyst: Glycerol-3-phosphate dehydrogenase [NAD(+)], cytoplasmic (GPD1)
2. Isododecanoyl-CoA + Glycerol 3-phosphate => Coenzyme A + LPA(i-12:0/0:0); catalyst: Glycerol-3-phosphate acyltransferase 1, mitochondrial (GPAM)
3. LPA(i-12:0/0:0) + (9Z,11Z)-Octadecadienoyl-CoA => Coenzyme A + PA(i-12:0/18:2(9Z,11Z)); catalyst: 1-acyl-sn-glycerol-3-phosphate acyltransferase epsilon (AGPAT5)
4. Cytidine triphosphate + PA(i-12:0/18:2(9Z,11Z)) => CDP-DG(i-12:0/18:2(9Z,11Z)) + Pyrophosphate; catalyst: Phosphatidate cytidylyltransferase 2 (CDS2); EC 2.7.7.41
5. CDP-DG(i-12:0/18:2(9Z,11Z)) + Glycerol 3-phosphate => Cytidine monophosphate + PGP(i-12:0/18:2(9Z,11Z)); catalyst: CDP-diacylglycerol--glycerol-3-phosphate 3-phosphatidyltransferase, mitochondrial (PGS1); EC 2.7.8.5
6. PGP(i-12:0/18:2(9Z,11Z)) + Water => PG(i-12:0/18:2(9Z,11Z)) + Phosphate; catalyst: Phosphatidylglycerophosphatase and protein-tyrosine phosphatase 1 (PTPMT1)
7. CDP-DG(i-22:0/18:2(9Z,11Z)) + PG(i-12:0/18:2(9Z,11Z)) => Cytidine monophosphate + CL(i-12:0/18:2(9Z,11Z)/i-22:0/18:2(9Z,11Z)); catalyst: Cardiolipin synthase (CRLS1)

Linked pathways
Glycolysis via Dihydroxyacetone phosphate

Proteins
Phosphatidate cytidylyltransferase 2 (CDS2, O95674); Cardiolipin synthase (CRLS1, Q9UJA2); CDP-diacylglycerol--glycerol-3-phosphate 3-phosphatidyltransferase, mitochondrial (PGS1, Q32NB8); Glycerol-3-phosphate acyltransferase 1, mitochondrial (GPAM, Q9HCL2); Glycerol-3-phosphate dehydrogenase [NAD(+)], cytoplasmic (GPD1, P21695); Phosphatidylglycerophosphatase and protein-tyrosine phosphatase 1 (PTPMT1, Q8WUK0); 1-acyl-sn-glycerol-3-phosphate acyltransferase epsilon (AGPAT5, Q9NUQ2)

Metabolites
(9Z,11Z)-Octadecadienoyl-CoA; CDP-DG(i-12:0/18:2(9Z,11Z)); CDP-DG(i-22:0/18:2(9Z,11Z)); CL(i-12:0/18:2(9Z,11Z)/i-22:0/18:2(9Z,11Z)); Coenzyme A; Cytidine monophosphate; Cytidine triphosphate; Dihydroxyacetone phosphate; Glycerol 3-phosphate; Hydrogen Ion; Isododecanoyl-CoA; LPA(i-12:0/0:0); NAD; NADH; PA(i-12:0/18:2(9Z,11Z)); PG(i-12:0/18:2(9Z,11Z)); PGP(i-12:0/18:2(9Z,11Z)); Phosphate; Pyrophosphate; Water

References
PMID 16678169, PMID 21173190, PMID 22409430, PMID 18238778, PMID 16460752, PMID 24549054, PMID 7772607, PMID 14702039, PMID 17974005